Metabolic pathways - Corynebacterium ulcerans 210932 (part 1 of 5)
KEGG pathway cun01100
Organism: Corynebacterium ulcerans 210932 (Prokaryotes > Bacteria > Actinomycetota > Corynebacterium)
Derived from the reference map by orthology, which does not show that the pathway is active here.
Class: Pathway map

## Fatty acid biosynthesis, elongation (module M00083, complete in this genome)
1) Acetyl-[acyl-carrier protein] + Malonyl-[acyl-carrier protein] <=> Acetoacetyl-[acp]. Acetyl-[acyl-carrier protein] + Malonyl-[acyl-carrier protein] <=> Acetoacetyl-[acp] + CO2 + Acyl-carrier protein (R04355, EC 2.3.1.-). Catalysed by fatty acid synthase, bacteria type: fas (Cul210932_1825).
2) Acetoacetyl-[acp] <=> (3R)-3-Hydroxybutanoyl-[acyl-carrier protein]. (3R)-3-Hydroxybutanoyl-[acyl-carrier protein] + NADP+ <=> Acetoacetyl-[acp] + NADPH + H+ (R04533, EC 2.3.1.-). Catalysed by fatty acid synthase, bacteria type: fas.
3) (3R)-3-Hydroxybutanoyl-[acyl-carrier protein] <=> But-2-enoyl-[acyl-carrier protein]. (3R)-3-Hydroxybutanoyl-[acyl-carrier protein] <=> But-2-enoyl-[acyl-carrier protein] + H2O (R04428, EC 2.3.1.-). Catalysed by fatty acid synthase, bacteria type: fas.
4) But-2-enoyl-[acyl-carrier protein] <=> Butyryl-[acp]. Butyryl-[acp] + NAD+ <=> But-2-enoyl-[acyl-carrier protein] + NADH + H+ (R04429, EC 2.3.1.-). Catalysed by fatty acid synthase, bacteria type: fas.
5) Butyryl-[acp] + Malonyl-[acyl-carrier protein] <=> 3-Oxohexanoyl-[acp]. Butyryl-[acp] + Malonyl-[acyl-carrier protein] <=> 3-Oxohexanoyl-[acp] + CO2 + Acyl-carrier protein (R04952, EC 2.3.1.-). Catalysed by fatty acid synthase, bacteria type: fas.
6) 3-Oxohexanoyl-[acp] <=> (3R)-3-Hydroxyhexanoyl-[acyl-carrier protein]. (3R)-3-Hydroxyhexanoyl-[acyl-carrier protein] + NADP+ <=> 3-Oxohexanoyl-[acp] + NADPH + H+ (R04953, EC 2.3.1.-). Catalysed by fatty acid synthase, bacteria type: fas.
7) (3R)-3-Hydroxyhexanoyl-[acyl-carrier protein] <=> trans-Hex-2-enoyl-[acp]. (3R)-3-Hydroxyhexanoyl-[acyl-carrier protein] <=> trans-Hex-2-enoyl-[acp] + H2O (R04954, EC 2.3.1.-). Catalysed by fatty acid synthase, bacteria type: fas.
8) trans-Hex-2-enoyl-[acp] <=> Hexanoyl-[acp]. Hexanoyl-[acp] + NAD+ <=> trans-Hex-2-enoyl-[acp] + NADH + H+ (R04955, EC 2.3.1.-). Catalysed by fatty acid synthase, bacteria type: fas.
9) Hexanoyl-[acp] + Malonyl-[acyl-carrier protein] <=> 3-Oxooctanoyl-[acp]. Hexanoyl-[acp] + Malonyl-[acyl-carrier protein] <=> 3-Oxooctanoyl-[acp] + CO2 + Acyl-carrier protein (R04957, EC 2.3.1.-). Catalysed by fatty acid synthase, bacteria type: fas.
10) 3-Oxooctanoyl-[acp] <=> (3R)-3-Hydroxyoctanoyl-[acyl-carrier protein]. (3R)-3-Hydroxyoctanoyl-[acyl-carrier protein] + NADP+ <=> 3-Oxooctanoyl-[acp] + NADPH + H+ (R04536, EC 2.3.1.-). Catalysed by fatty acid synthase, bacteria type: fas.
11) (3R)-3-Hydroxyoctanoyl-[acyl-carrier protein] <=> trans-Oct-2-enoyl-[acp]. (3R)-3-Hydroxyoctanoyl-[acyl-carrier protein] <=> trans-Oct-2-enoyl-[acp] + H2O (R04537, EC 2.3.1.-). Catalysed by fatty acid synthase, bacteria type: fas.
12) trans-Oct-2-enoyl-[acp] <=> Octanoyl-[acp]. Octanoyl-[acp] + NAD+ <=> trans-Oct-2-enoyl-[acp] + NADH + H+ (R04958, EC 2.3.1.-). Catalysed by fatty acid synthase, bacteria type: fas.
13) Octanoyl-[acp] + Malonyl-[acyl-carrier protein] <=> 3-Oxodecanoyl-[acp]. Octanoyl-[acp] + Malonyl-[acyl-carrier protein] <=> 3-Oxodecanoyl-[acp] + CO2 + Acyl-carrier protein (R04960, EC 2.3.1.-). Catalysed by fatty acid synthase, bacteria type: fas.
14) 3-Oxodecanoyl-[acp] <=> (3R)-3-Hydroxydecanoyl-[acyl-carrier protein]. (3R)-3-Hydroxydecanoyl-[acyl-carrier protein] + NADP+ <=> 3-Oxodecanoyl-[acp] + NADPH (R04534, EC 2.3.1.-). Catalysed by fatty acid synthase, bacteria type: fas.
15) (3R)-3-Hydroxydecanoyl-[acyl-carrier protein] <=> trans-Dec-2-enoyl-[acp]. (3R)-3-Hydroxydecanoyl-[acyl-carrier protein] <=> trans-Dec-2-enoyl-[acp] + H2O (R04535, EC 2.3.1.-). Catalysed by fatty acid synthase, bacteria type: fas.
16) trans-Dec-2-enoyl-[acp] <=> Decanoyl-[acp]. Decanoyl-[acp] + NAD+ <=> trans-Dec-2-enoyl-[acp] + NADH + H+ (R04961, EC 2.3.1.-). Catalysed by fatty acid synthase, bacteria type: fas.
17) Decanoyl-[acp] + Malonyl-[acyl-carrier protein] <=> 3-Oxododecanoyl-[acp]. Decanoyl-[acp] + Malonyl-[acyl-carrier protein] <=> 3-Oxododecanoyl-[acp] + CO2 + Acyl-carrier protein (R04963, EC 2.3.1.-). Catalysed by fatty acid synthase, bacteria type: fas.
18) 3-Oxododecanoyl-[acp] <=> (3R)-3-Hydroxydodecanoyl-[acyl-carrier protein]. (3R)-3-Hydroxydodecanoyl-[acyl-carrier protein] + NADP+ <=> 3-Oxododecanoyl-[acp] + NADPH + H+ (R04964, EC 2.3.1.-). Catalysed by fatty acid synthase, bacteria type: fas.
19) (3R)-3-Hydroxydodecanoyl-[acyl-carrier protein] <=> trans-Dodec-2-enoyl-[acp]. (3R)-3-Hydroxydodecanoyl-[acyl-carrier protein] <=> trans-Dodec-2-enoyl-[acp] + H2O (R04965, EC 2.3.1.-). Catalysed by fatty acid synthase, bacteria type: fas.
20) trans-Dodec-2-enoyl-[acp] <=> Dodecanoyl-[acyl-carrier protein]. Dodecanoyl-[acyl-carrier protein] + NAD+ <=> trans-Dodec-2-enoyl-[acp] + NADH + H+ (R04724, EC 2.3.1.-). Catalysed by fatty acid synthase, bacteria type: fas.
21) Dodecanoyl-[acyl-carrier protein] + Malonyl-[acyl-carrier protein] <=> 3-Oxotetradecanoyl-[acp]. Dodecanoyl-[acyl-carrier protein] + Malonyl-[acyl-carrier protein] <=> 3-Oxotetradecanoyl-[acp] + CO2 + Acyl-carrier protein (R04726, EC 2.3.1.-). Catalysed by fatty acid synthase, bacteria type: fas.
22) 3-Oxotetradecanoyl-[acp] <=> (3R)-3-Hydroxytetradecanoyl-[acyl-carrier protein]. (3R)-3-Hydroxytetradecanoyl-[acyl-carrier protein] + NADP+ <=> 3-Oxotetradecanoyl-[acp] + NADPH + H+ (R04566, EC 2.3.1.-). Catalysed by fatty acid synthase, bacteria type: fas.
23) (3R)-3-Hydroxytetradecanoyl-[acyl-carrier protein] <=> trans-Tetradec-2-enoyl-[acp]. (3R)-3-Hydroxytetradecanoyl-[acyl-carrier protein] <=> trans-Tetradec-2-enoyl-[acp] + H2O (R04568, EC 2.3.1.-). Catalysed by fatty acid synthase, bacteria type: fas.
24) trans-Tetradec-2-enoyl-[acp] <=> Tetradecanoyl-[acp]. Tetradecanoyl-[acp] + NAD+ <=> trans-Tetradec-2-enoyl-[acp] + NADH + H+ (R04966, EC 2.3.1.-). Catalysed by fatty acid synthase, bacteria type: fas.
25) Tetradecanoyl-[acp] + Malonyl-[acyl-carrier protein] <=> 3-Oxohexadecanoyl-[acp]. Tetradecanoyl-[acp] + Malonyl-[acyl-carrier protein] <=> 3-Oxohexadecanoyl-[acp] + CO2 + Acyl-carrier protein (R04968, EC 2.3.1.-). Catalysed by fatty acid synthase, bacteria type: fas.
26) 3-Oxohexadecanoyl-[acp] <=> (3R)-3-Hydroxypalmitoyl-[acyl-carrier protein]. (3R)-3-Hydroxypalmitoyl-[acyl-carrier protein] + NADP+ <=> 3-Oxohexadecanoyl-[acp] + NADPH + H+ (R04543, EC 2.3.1.-). Catalysed by fatty acid synthase, bacteria type: fas.
27) (3R)-3-Hydroxypalmitoyl-[acyl-carrier protein] <=> trans-Hexadec-2-enoyl-[acp]. (3R)-3-Hydroxypalmitoyl-[acyl-carrier protein] <=> trans-Hexadec-2-enoyl-[acp] + H2O (R04544, EC 2.3.1.-). Catalysed by fatty acid synthase, bacteria type: fas.
28) trans-Hexadec-2-enoyl-[acp] <=> Hexadecanoyl-[acp]. Hexadecanoyl-[acp] + NAD+ <=> trans-Hexadec-2-enoyl-[acp] + NADH + H+ (R04969, EC 2.3.1.-). Catalysed by fatty acid synthase, bacteria type: fas.

## Citrate cycle (TCA cycle, Krebs cycle) (module M00009, complete in this genome)
1) Acetyl-CoA + Oxaloacetate <=> Citrate. Citrate + CoA <=> Acetyl-CoA + H2O + Oxaloacetate (R00351, EC 2.3.3.1). Catalysed by citrate synthase: gltA (Cul210932_0682).
2) Citrate <=> Isocitrate. Citrate <=> cis-Aconitate + H2O (R01325, EC 4.2.1.3). Catalysed by aconitate hydratase: acn (Cul210932_1192). Then: Isocitrate <=> cis-Aconitate + H2O (R01900, EC 4.2.1.3). Catalysed by aconitate hydratase: acn. Alternatively: Citrate <=> Isocitrate (R01324, EC 4.2.1.3). Catalysed by aconitate hydratase: acn.
3) Isocitrate <=> 2-Oxoglutarate. Isocitrate + NADP+ <=> Oxalosuccinate + NADPH + H+ (R01899, EC 1.1.1.42). Catalysed by isocitrate dehydrogenase: icd (Cul210932_0528). Then: Oxalosuccinate <=> 2-Oxoglutarate + CO2 (R00268, EC 1.1.1.42). Catalysed by isocitrate dehydrogenase: icd. Alternatively: Isocitrate + NADP+ <=> 2-Oxoglutarate + CO2 + NADPH + H+ (R00267, EC 1.1.1.42). Catalysed by isocitrate dehydrogenase: icd.
4) 2-Oxoglutarate + Enzyme N6-(lipoyl)lysine => [Dihydrolipoyllysine-residue succinyltransferase] S-succinyldihydrolipoyllysine. 2-Oxoglutarate + Thiamin diphosphate <=> 3-Carboxy-1-hydroxypropyl-ThPP + CO2 (R00621, EC 1.2.4.2). Catalysed by multifunctional 2-oxoglutarate metabolism enzyme: odhA (Cul210932_0885). Then: 3-Carboxy-1-hydroxypropyl-ThPP + Enzyme N6-(lipoyl)lysine <=> [Dihydrolipoyllysine-residue succinyltransferase] S-succinyldihydrolipoyllysine + Thiamin diphosphate (R03316, EC 1.2.4.2). Catalysed by multifunctional 2-oxoglutarate metabolism enzyme: odhA. Alternatively: 2-Oxoglutarate + Enzyme N6-(lipoyl)lysine <=> [Dihydrolipoyllysine-residue succinyltransferase] S-succinyldihydrolipoyllysine + CO2 (R01700, EC 1.2.4.2). Catalysed by multifunctional 2-oxoglutarate metabolism enzyme: odhA.
5) [Dihydrolipoyllysine-residue succinyltransferase] S-succinyldihydrolipoyllysine => Succinyl-CoA + Enzyme N6-(dihydrolipoyl)lysine. Succinyl-CoA + Enzyme N6-(dihydrolipoyl)lysine <=> CoA + [Dihydrolipoyllysine-residue succinyltransferase] S-succinyldihydrolipoyllysine (R02570, EC 2.3.1.61). Catalysed by multifunctional 2-oxoglutarate metabolism enzyme: odhA.
6) Enzyme N6-(dihydrolipoyl)lysine <=> Enzyme N6-(lipoyl)lysine. Enzyme N6-(dihydrolipoyl)lysine + NAD+ <=> Enzyme N6-(lipoyl)lysine + NADH + H+ (R07618, EC 1.8.1.4). Catalysed by dihydrolipoyl dehydrogenase: lpd (Cul210932_0297).
7) Succinyl-CoA <=> Succinate. Succinyl-CoA + Acetate <=> Acetyl-CoA + Succinate (R10343, EC 2.8.3.18). Catalysed by succinyl-CoA:acetate CoA-transferase: cat (Cul210932_1897).
8) Succinate <=> Fumarate. Quinone + Succinate <=> Hydroquinone + Fumarate (R02164, EC 1.3.5.1). Catalysed by succinate dehydrogenase flavoprotein subunit: sdhA (Cul210932_0300); succinate dehydrogenase iron-sulfur subunit: sdhB (Cul210932_0301); succinate dehydrogenase cytochrome b subunit: sdhC (Cul210932_0299).
9) Fumarate <=> (S)-Malate. (S)-Malate <=> Fumarate + H2O (R01082, EC 4.2.1.2). Catalysed by fumarate hydratase, class II: fumC (Cul210932_0821).
10) (S)-Malate <=> Oxaloacetate. (S)-Malate + NAD+ <=> Oxaloacetate + NADH + H+ (R00342, EC 1.1.1.37). Catalysed by malate dehydrogenase: mdh (Cul210932_1771). Alternatively: (S)-Malate + Quinone <=> Oxaloacetate + Hydroquinone (R00361, EC 1.1.5.4). Catalysed by malate dehydrogenase (quinone): mqo (Cul210932_1472).

## De novo purine biosynthesis, PRPP + glutamine => IMP (module M00048, complete in this genome)
1) 5-Phospho-alpha-D-ribose 1-diphosphate + L-Glutamine <=> 5-Phosphoribosylamine. 5-Phosphoribosylamine + Diphosphate + L-Glutamate <=> L-Glutamine + 5-Phospho-alpha-D-ribose 1-diphosphate + H2O (R01072, EC 2.4.2.14). Catalysed by amidophosphoribosyltransferase: purF (Cul210932_1913).
2) 5-Phosphoribosylamine <=> 5'-Phosphoribosylglycinamide. ATP + 5-Phosphoribosylamine + Glycine <=> ADP + Orthophosphate + 5'-Phosphoribosylglycinamide (R04144, EC 6.3.4.13). Catalysed by phosphoribosylamine---glycine ligase: purD (Cul210932_1930).
3) 5'-Phosphoribosylglycinamide <=> 5'-Phosphoribosyl-N-formylglycinamide. 10-Formyltetrahydrofolate + 5'-Phosphoribosylglycinamide <=> Tetrahydrofolate + 5'-Phosphoribosyl-N-formylglycinamide (R04325, EC 2.1.2.2). Catalysed by phosphoribosylglycinamide formyltransferase 1: purN (Cul210932_0724). Alternatively: Formate + ATP + 5'-Phosphoribosylglycinamide <=> ADP + Orthophosphate + 5'-Phosphoribosyl-N-formylglycinamide (R06974, EC 6.3.1.21). Catalysed by phosphoribosylglycinamide formyltransferase 2: purT (Cul210932_2040).
4) 5'-Phosphoribosyl-N-formylglycinamide <=> 2-(Formamido)-N1-(5'-phosphoribosyl)acetamidine. ATP + 5'-Phosphoribosyl-N-formylglycinamide + L-Glutamine + H2O <=> ADP + Orthophosphate + 2-(Formamido)-N1-(5'-phosphoribosyl)acetamidine + L-Glutamate (R04463, EC 6.3.5.3). Catalysed by phosphoribosylformylglycinamidine synthase subunit PurS: purS (Cul210932_1920); phosphoribosylformylglycinamidine synthase subunit PurQ / glutaminase: purQ (Cul210932_1919); phosphoribosylformylglycinamidine synthase subunit PurL: purL (Cul210932_1918).
5) 2-(Formamido)-N1-(5'-phosphoribosyl)acetamidine <=> Aminoimidazole ribotide. ATP + 2-(Formamido)-N1-(5'-phosphoribosyl)acetamidine <=> ADP + Orthophosphate + Aminoimidazole ribotide (R04208, EC 6.3.3.1). Catalysed by phosphoribosylformylglycinamidine cyclo-ligase: purM (Cul210932_1912).
6) Aminoimidazole ribotide <=> 5-Carboxyamino-1-(5-phospho-D-ribosyl)imidazole. ATP + Aminoimidazole ribotide + HCO3- <=> ADP + Orthophosphate + 5-Carboxyamino-1-(5-phospho-D-ribosyl)imidazole (R07404, EC 6.3.4.18). Catalysed by 5-(carboxyamino)imidazole ribonucleotide synthase: purK (Cul210932_0569).
7) 5-Carboxyamino-1-(5-phospho-D-ribosyl)imidazole <=> 1-(5-Phospho-D-ribosyl)-5-amino-4-imidazolecarboxylate (R07405, EC 5.4.99.18). Catalysed by 5-(carboxyamino)imidazole ribonucleotide mutase: purE (Cul210932_0570).
8) 1-(5-Phospho-D-ribosyl)-5-amino-4-imidazolecarboxylate <=> 1-(5'-Phosphoribosyl)-5-amino-4-(N-succinocarboxamide)-imidazole. ATP + 1-(5-Phospho-D-ribosyl)-5-amino-4-imidazolecarboxylate + L-Aspartate <=> ADP + Orthophosphate + 1-(5'-Phosphoribosyl)-5-amino-4-(N-succinocarboxamide)-imidazole (R04591, EC 6.3.2.6). Catalysed by phosphoribosylaminoimidazole-succinocarboxamide synthase: purC (Cul210932_1926).
9) 1-(5'-Phosphoribosyl)-5-amino-4-(N-succinocarboxamide)-imidazole <=> 1-(5'-Phosphoribosyl)-5-amino-4-imidazolecarboxamide. 1-(5'-Phosphoribosyl)-5-amino-4-(N-succinocarboxamide)-imidazole <=> Fumarate + 1-(5'-Phosphoribosyl)-5-amino-4-imidazolecarboxamide (R04559, EC 4.3.2.2). Catalysed by adenylosuccinate lyase: purB (Cul210932_1927).
10) 1-(5'-Phosphoribosyl)-5-amino-4-imidazolecarboxamide <=> 1-(5'-Phosphoribosyl)-5-formamido-4-imidazolecarboxamide. 10-Formyltetrahydrofolate + 1-(5'-Phosphoribosyl)-5-amino-4-imidazolecarboxamide <=> Tetrahydrofolate + 1-(5'-Phosphoribosyl)-5-formamido-4-imidazolecarboxamide (R04560, EC 2.1.2.3). Catalysed by phosphoribosylaminoimidazolecarboxamide formyltransferase / IMP cyclohydrolase: purH (Cul210932_0725).
11) 1-(5'-Phosphoribosyl)-5-formamido-4-imidazolecarboxamide <=> IMP. IMP + H2O <=> 1-(5'-Phosphoribosyl)-5-formamido-4-imidazolecarboxamide (R01127, EC 3.5.4.10). Catalysed by phosphoribosylaminoimidazolecarboxamide formyltransferase / IMP cyclohydrolase: purH.

## Pentose phosphate pathway (Pentose phosphate cycle) (module M00004, complete in this genome)
1) beta-D-Glucose 6-phosphate <=> D-Glucono-1,5-lactone 6-phosphate. beta-D-Glucose 6-phosphate + NADP+ <=> D-Glucono-1,5-lactone 6-phosphate + NADPH + H+ (R02736, EC 1.1.1.363, 1.1.1.49). Catalysed by glucose-6-phosphate 1-dehydrogenase: zwf (Cul210932_1268). Alternatively: beta-D-Glucose 6-phosphate + NAD+ <=> D-Glucono-1,5-lactone 6-phosphate + NADH + H+ (R10907, EC 1.1.1.363). Catalysed by glucose-6-phosphate 1-dehydrogenase: zwf.
2) D-Glucono-1,5-lactone 6-phosphate <=> 6-Phospho-D-gluconate. D-Glucono-1,5-lactone 6-phosphate + H2O <=> 6-Phospho-D-gluconate (R02035, EC 3.1.1.31). Catalysed by 6-phosphogluconolactonase: pgl (Cul210932_1270).
3) 6-Phospho-D-gluconate <=> D-Ribulose 5-phosphate. 6-Phospho-D-gluconate + NADP+ <=> D-Ribulose 5-phosphate + CO2 + NADPH + H+ (R01528, EC 1.1.1.44). Catalysed by 6-phosphogluconate dehydrogenase: gnd (Cul210932_1113). Alternatively: 6-Phospho-D-gluconate + NAD+ <=> D-Ribulose 5-phosphate + CO2 + NADH + H+ (R10221, EC 1.1.1.343). Catalysed by 6-phosphogluconate dehydrogenase: gnd.
4) D-Ribulose 5-phosphate <=> D-Xylulose 5-phosphate (R01529, EC 5.1.3.1). Catalysed by ribulose-phosphate 3-epimerase: rpe (Cul210932_1285).
5) From the product of step 3: D-Ribulose 5-phosphate <=> D-Ribose 5-phosphate. D-Ribose 5-phosphate <=> D-Ribulose 5-phosphate (R01056, EC 5.3.1.6). Catalysed by ribose 5-phosphate isomerase B: ripB (Cul210932_1783).
6) D-Ribose 5-phosphate + D-Xylulose 5-phosphate <=> Sedoheptulose 7-phosphate + D-Glyceraldehyde 3-phosphate. Sedoheptulose 7-phosphate + D-Glyceraldehyde 3-phosphate <=> D-Ribose 5-phosphate + D-Xylulose 5-phosphate (R01641, EC 2.2.1.1). Catalysed by transketolase: tkt (Cul210932_1266).
7) Sedoheptulose 7-phosphate + D-Glyceraldehyde 3-phosphate <=> D-Erythrose 4-phosphate + D-Fructose 6-phosphate (R08575, EC 2.2.1.2). Catalysed by transaldolase: tal (Cul210932_1267).
8) D-Erythrose 4-phosphate + D-Xylulose 5-phosphate <=> D-Fructose 6-phosphate + D-Glyceraldehyde 3-phosphate. D-Fructose 6-phosphate + D-Glyceraldehyde 3-phosphate <=> D-Erythrose 4-phosphate + D-Xylulose 5-phosphate (R01067, EC 2.2.1.1). Catalysed by transketolase: tkt.
9) D-Fructose 6-phosphate <=> alpha-D-Glucose 6-phosphate. alpha-D-Glucose 6-phosphate <=> D-Fructose 6-phosphate (R13199, EC 5.3.1.9). Catalysed by glucose-6-phosphate isomerase: pgi (Cul210932_0718).
10) alpha-D-Glucose 6-phosphate <=> beta-D-Glucose 6-phosphate (R02739, EC 5.1.3.15, 5.3.1.9). Catalysed by glucose-6-phosphate 1-epimerase: Cul210932_2302; glucose-6-phosphate isomerase: pgi.

## Valine/isoleucine biosynthesis, pyruvate => valine / 2-oxobutanoate => isoleucine (module M00019, complete in this genome)
1) Pyruvate <=> (S)-2-Acetolactate. (S)-2-Acetolactate + CO2 <=> 2 Pyruvate (R00226, EC 2.2.1.6). Catalysed by acetolactate synthase I/II/III large subunit: ilvB (Cul210932_0981); acetolactate synthase I/III small subunit: ilvN (Cul210932_0982).
2) (S)-2-Acetolactate <=> 3-Hydroxy-3-methyl-2-oxobutanoic acid (R05071, EC 1.1.1.86). Catalysed by ketol-acid reductoisomerase: ilvC (Cul210932_0983).
3) 3-Hydroxy-3-methyl-2-oxobutanoic acid => (R)-2,3-Dihydroxy-3-methylbutanoate. (R)-2,3-Dihydroxy-3-methylbutanoate + NADP+ <=> 3-Hydroxy-3-methyl-2-oxobutanoic acid + NADPH + H+ (R04440, EC 1.1.1.86). Catalysed by ketol-acid reductoisomerase: ilvC.
* Alternative to steps 2-3: (S)-2-Acetolactate => (R)-2,3-Dihydroxy-3-methylbutanoate. (R)-2,3-Dihydroxy-3-methylbutanoate + NADP+ <=> (S)-2-Acetolactate + NADPH + H+ (R04439, EC 1.1.1.86). Catalysed by ketol-acid reductoisomerase: ilvC.
4) (R)-2,3-Dihydroxy-3-methylbutanoate <=> 3-Methyl-2-oxobutanoic acid. (R)-2,3-Dihydroxy-3-methylbutanoate <=> 3-Methyl-2-oxobutanoic acid + H2O (R04441, EC 4.2.1.9). Catalysed by dihydroxy-acid dehydratase: ilvD (Cul210932_0978).
5) 3-Methyl-2-oxobutanoic acid <=> L-Valine. L-Valine + 2-Oxoglutarate <=> 3-Methyl-2-oxobutanoic acid + L-Glutamate (R01214, EC 2.6.1.42). Catalysed by branched-chain amino acid aminotransferase: ilvE (Cul210932_1621).
6) New starting compound: 2-Oxobutanoate <=> (S)-2-Aceto-2-hydroxybutanoate. Pyruvate + 2-Oxobutanoate <=> (S)-2-Aceto-2-hydroxybutanoate + CO2 (R08648, EC 2.2.1.6). Catalysed by acetolactate synthase I/II/III large subunit: ilvB; acetolactate synthase I/III small subunit: ilvN.
7) (S)-2-Aceto-2-hydroxybutanoate <=> (R)-3-Hydroxy-3-methyl-2-oxopentanoate (R05069, EC 1.1.1.86). Catalysed by ketol-acid reductoisomerase: ilvC.
8) (R)-3-Hydroxy-3-methyl-2-oxopentanoate => (R)-2,3-Dihydroxy-3-methylpentanoate. (R)-2,3-Dihydroxy-3-methylpentanoate + NADP+ <=> (R)-3-Hydroxy-3-methyl-2-oxopentanoate + NADPH + H+ (R05068, EC 1.1.1.86). Catalysed by ketol-acid reductoisomerase: ilvC.
9) (R)-2,3-Dihydroxy-3-methylpentanoate <=> (S)-3-Methyl-2-oxopentanoic acid. (R)-2,3-Dihydroxy-3-methylpentanoate <=> (S)-3-Methyl-2-oxopentanoic acid + H2O (R05070, EC 4.2.1.9). Catalysed by dihydroxy-acid dehydratase: ilvD.
10) (S)-3-Methyl-2-oxopentanoic acid <=> L-Isoleucine. L-Isoleucine + 2-Oxoglutarate <=> (S)-3-Methyl-2-oxopentanoic acid + L-Glutamate (R02199, EC 2.6.1.42). Catalysed by branched-chain amino acid aminotransferase: ilvE.

## Glycolysis (Embden-Meyerhof pathway), glucose => pyruvate (module M00001, complete in this genome)
1) alpha-D-Glucose <=> alpha-D-Glucose 6-phosphate. ATP + alpha-D-Glucose <=> ADP + alpha-D-Glucose 6-phosphate (R01786, EC 2.7.1.2). Catalysed by glucokinase: glk (Cul210932_1605), nanK (Cul210932_2284). Alternatively: Polyphosphate + alpha-D-Glucose <=> Polyphosphate + alpha-D-Glucose 6-phosphate (R02189, EC 2.7.1.63). Catalysed by polyphosphate glucokinase: ppgK (Cul210932_1384).
2) alpha-D-Glucose 6-phosphate <=> D-Fructose 6-phosphate. Reaction R13199 (pgi), as in step 9 of module M00004.
3) D-Fructose 6-phosphate <=> D-Fructose 1,6-bisphosphate. ATP + D-Fructose 6-phosphate <=> ADP + D-Fructose 1,6-bisphosphate (R00756, EC 2.7.1.11). Catalysed by ATP-dependent phosphofructokinase / diphosphate-dependent phosphofructokinase: pfkA (Cul210932_0970).
4) D-Fructose 1,6-bisphosphate <=> Glycerone phosphate + D-Glyceraldehyde 3-phosphate (R01068, EC 4.1.2.13). Catalysed by fructose-bisphosphate aldolase, class II: fbaA (Cul210932_2069).
5) Glycerone phosphate <=> D-Glyceraldehyde 3-phosphate. D-Glyceraldehyde 3-phosphate <=> Glycerone phosphate (R01015, EC 5.3.1.1). Catalysed by triosephosphate isomerase (TIM): tpiA (Cul210932_1273).
6) D-Glyceraldehyde 3-phosphate <=> 3-Phospho-D-glyceroyl phosphate. D-Glyceraldehyde 3-phosphate + Orthophosphate + NAD+ <=> 3-Phospho-D-glyceroyl phosphate + NADH + H+ (R01061, EC 1.2.1.12). Catalysed by glyceraldehyde 3-phosphate dehydrogenase (phosphorylating): gap (Cul210932_0773), gapA (Cul210932_1275).
7) 3-Phospho-D-glyceroyl phosphate <=> 3-Phospho-D-glycerate. ATP + 3-Phospho-D-glycerate <=> ADP + 3-Phospho-D-glyceroyl phosphate (R01512, EC 2.7.2.3). Catalysed by phosphoglycerate kinase: pgk (Cul210932_1274).
8) 3-Phospho-D-glycerate <=> 2-Phospho-D-glycerate. 2-Phospho-D-glycerate <=> 3-Phospho-D-glycerate (R01518, EC 5.4.2.11). Catalysed by 2,3-bisphosphoglycerate-dependent phosphoglycerate mutase: gpmA (Cul210932_0317).
9) 2-Phospho-D-glycerate <=> Phosphoenolpyruvate. 2-Phospho-D-glycerate <=> Phosphoenolpyruvate + H2O (R00658, EC 4.2.1.11). Catalysed by enolase 1/2/3: eno (Cul210932_0796).
10) Phosphoenolpyruvate <=> Pyruvate. ATP + Pyruvate <=> ADP + Phosphoenolpyruvate (R00200, EC 2.7.1.40). Catalysed by pyruvate kinase: pyk (Cul210932_1537).

## Histidine biosynthesis, PRPP => histidine (module M00026, complete in this genome)
1) 5-Phospho-alpha-D-ribose 1-diphosphate <=> 1-(5-Phospho-D-ribosyl)-ATP. 1-(5-Phospho-D-ribosyl)-ATP + Diphosphate <=> ATP + 5-Phospho-alpha-D-ribose 1-diphosphate (R01071, EC 2.4.2.17). Catalysed by ATP phosphoribosyltransferase: hisG (Cul210932_1160).
2) 1-(5-Phospho-D-ribosyl)-ATP <=> Phosphoribosyl-AMP. 1-(5-Phospho-D-ribosyl)-ATP + H2O <=> Phosphoribosyl-AMP + Diphosphate (R04035, EC 3.6.1.31). Catalysed by phosphoribosyl-ATP pyrophosphohydrolase: hisE (Cul210932_1161).
3) Phosphoribosyl-AMP <=> 5-(5-Phospho-D-ribosylaminoformimino)-1-(5-phosphoribosyl)-imidazole-4-carboxamide. Phosphoribosyl-AMP + H2O <=> 5-(5-Phospho-D-ribosylaminoformimino)-1-(5-phosphoribosyl)-imidazole-4-carboxamide (R04037, EC 3.5.4.19). Catalysed by phosphoribosyl-AMP cyclohydrolase: hisI (Cul210932_1541).
4) 5-(5-Phospho-D-ribosylaminoformimino)-1-(5-phosphoribosyl)-imidazole-4-carboxamide <=> N-(5'-Phospho-D-1'-ribulosylformimino)-5-amino-1-(5''-phospho-D-ribosyl)-4-imidazolecarboxamide (R04640, EC 5.3.1.16). Catalysed by phosphoribosyl isomerase A: hisA (Cul210932_1544).
5) N-(5'-Phospho-D-1'-ribulosylformimino)-5-amino-1-(5''-phospho-D-ribosyl)-4-imidazolecarboxamide <=> D-erythro-1-(Imidazol-4-yl)glycerol 3-phosphate. N-(5'-Phospho-D-1'-ribulosylformimino)-5-amino-1-(5''-phospho-D-ribosyl)-4-imidazolecarboxamide + L-Glutamine <=> D-erythro-1-(Imidazol-4-yl)glycerol 3-phosphate + 1-(5'-Phosphoribosyl)-5-amino-4-imidazolecarboxamide + L-Glutamate (R04558, EC 4.3.2.10). Catalysed by imidazole glycerol-phosphate synthase subunit HisF: hisF (Cul210932_1542); imidazole glycerol-phosphate synthase subunit HisH: hisH (Cul210932_1545).
6) D-erythro-1-(Imidazol-4-yl)glycerol 3-phosphate <=> 3-(Imidazol-4-yl)-2-oxopropyl phosphate. D-erythro-1-(Imidazol-4-yl)glycerol 3-phosphate <=> 3-(Imidazol-4-yl)-2-oxopropyl phosphate + H2O (R03457, EC 4.2.1.19). Catalysed by imidazoleglycerol-phosphate dehydratase: hisB (Cul210932_1548).
7) 3-(Imidazol-4-yl)-2-oxopropyl phosphate <=> L-Histidinol phosphate. L-Histidinol phosphate + 2-Oxoglutarate <=> 3-(Imidazol-4-yl)-2-oxopropyl phosphate + L-Glutamate (R03243, EC 2.6.1.9). Catalysed by histidinol-phosphate aminotransferase: pat (Cul210932_0172), hisC (Cul210932_1549), cobC (Cul210932_1664).
8) L-Histidinol phosphate <=> L-Histidinol. L-Histidinol phosphate + H2O <=> L-Histidinol + Orthophosphate (R03013, EC 3.1.3.15). Catalysed by histidinol-phosphatase: hisN (Cul210932_0646).
9) L-Histidinol <=> L-Histidinal. L-Histidinol + NAD+ <=> L-Histidinal + NADH + H+ (R03012, EC 1.1.1.23). Catalysed by histidinol dehydrogenase: hisD (Cul210932_1550).
10) L-Histidinal <=> L-Histidine. L-Histidinal + H2O + NAD+ <=> L-Histidine + NADH + H+ (R01163, EC 1.1.1.23). Catalysed by histidinol dehydrogenase: hisD.

## Lysine biosynthesis, succinyl-DAP pathway, aspartate => lysine (module M00016, complete in this genome)
1) L-Aspartate <=> 4-Phospho-L-aspartate. ATP + L-Aspartate <=> ADP + 4-Phospho-L-aspartate (R00480, EC 2.7.2.4). Catalysed by aspartate kinase: lysC (Cul210932_0236).
2) 4-Phospho-L-aspartate <=> L-Aspartate 4-semialdehyde. L-Aspartate 4-semialdehyde + Orthophosphate + NADP+ <=> 4-Phospho-L-aspartate + NADPH + H+ (R02291, EC 1.2.1.11). Catalysed by aspartate-semialdehyde dehydrogenase: asd (Cul210932_0239).
3) L-Aspartate 4-semialdehyde <=> (2S,4S)-4-Hydroxy-2,3,4,5-tetrahydrodipicolinate. L-Aspartate 4-semialdehyde + Pyruvate <=> (2S,4S)-4-Hydroxy-2,3,4,5-tetrahydrodipicolinate + H2O (R10147, EC 4.3.3.7). Catalysed by 4-hydroxy-tetrahydrodipicolinate synthase: dapA (Cul210932_1444), dapA1 (Cul210932_1815), nanL (Cul210932_2291).
4) (2S,4S)-4-Hydroxy-2,3,4,5-tetrahydrodipicolinate <=> 2,3,4,5-Tetrahydrodipicolinate. 2,3,4,5-Tetrahydrodipicolinate + NAD+ + H2O <=> (2S,4S)-4-Hydroxy-2,3,4,5-tetrahydrodipicolinate + NADH + H+ (R04198, EC 1.17.1.8). Catalysed by 4-hydroxy-tetrahydrodipicolinate reductase: dapB (Cul210932_1446). Alternatively: 2,3,4,5-Tetrahydrodipicolinate + NADP+ + H2O <=> (2S,4S)-4-Hydroxy-2,3,4,5-tetrahydrodipicolinate + NADPH + H+ (R04199, EC 1.17.1.8). Catalysed by 4-hydroxy-tetrahydrodipicolinate reductase: dapB.
5) 2,3,4,5-Tetrahydrodipicolinate <=> N-Succinyl-2-L-amino-6-oxoheptanedioate. Succinyl-CoA + 2,3,4,5-Tetrahydrodipicolinate + H2O <=> CoA + N-Succinyl-2-L-amino-6-oxoheptanedioate (R04365, EC 2.3.1.117). Catalysed by 2,3,4,5-tetrahydropyridine-2,6-dicarboxylate N-succinyltransferase: dapD (Cul210932_0863), dapD1 (Cul210932_0865).
6) N-Succinyl-2-L-amino-6-oxoheptanedioate <=> N-Succinyl-LL-2,6-diaminoheptanedioate. N-Succinyl-LL-2,6-diaminoheptanedioate + 2-Oxoglutarate <=> N-Succinyl-2-L-amino-6-oxoheptanedioate + L-Glutamate (R04475, EC 2.6.1.17). Catalysed by acetylornithine/N-succinyldiaminopimelate aminotransferase: argD (Cul210932_1056); N-succinyldiaminopimelate aminotransferase: Cul210932_0665.
7) N-Succinyl-LL-2,6-diaminoheptanedioate <=> LL-2,6-Diaminoheptanedioate. N-Succinyl-LL-2,6-diaminoheptanedioate + H2O <=> Succinate + LL-2,6-Diaminoheptanedioate (R02734, EC 3.5.1.18). Catalysed by succinyl-diaminopimelate desuccinylase: dapE (Cul210932_0866).
8) LL-2,6-Diaminoheptanedioate <=> meso-2,6-Diaminoheptanedioate (R02735, EC 5.1.1.7). Catalysed by diaminopimelate epimerase: dapF (Cul210932_1421).
9) meso-2,6-Diaminoheptanedioate <=> L-Lysine. meso-2,6-Diaminoheptanedioate <=> L-Lysine + CO2 (R00451, EC 4.1.1.20). Catalysed by diaminopimelate decarboxylase: lysA1 (Cul210932_0698), lysA2 (Cul210932_0921).

## Cobalamin biosynthesis, cobyrinate a,c-diamide => cobalamin (module M00122, complete in this genome)
1) Cob(II)yrinate a,c diamide <=> Adenosyl cobyrinate a,c diamide. 2 ATP + 2 Cob(II)yrinate a,c diamide + [Reduced NADPH---hemoprotein reductase] <=> 2 Triphosphate + 2 Adenosyl cobyrinate a,c diamide + [Oxidized NADPH---hemoprotein reductase] (R12184, EC 2.5.1.17). Catalysed by cob(I)alamin adenosyltransferase: yvqK (Cul210932_1882); cob(I)alamin adenosyltransferase: cobO (Cul210932_1469).
2) Adenosyl cobyrinate a,c diamide <=> Adenosyl cobyrinate hexaamide. Adenosyl cobyrinate a,c diamide + 4 L-Glutamine + 4 ATP + 4 H2O <=> Adenosyl cobyrinate hexaamide + 4 L-Glutamate + 4 Orthophosphate + 4 ADP (R05225, EC 6.3.5.10). Catalysed by adenosylcobyric acid synthase: cobQ2 (Cul210932_1477).
3) Adenosyl cobyrinate hexaamide <=> Adenosyl cobinamide. ATP + Adenosyl cobyrinate hexaamide + (R)-1-Aminopropan-2-ol <=> ADP + Orthophosphate + Adenosyl cobinamide (R07302, EC 6.3.1.10). Catalysed by adenosylcobinamide-phosphate synthase: cobD (Cul210932_1668).
4) Adenosyl cobinamide <=> Adenosyl cobinamide phosphate. Adenosyl cobinamide + ATP <=> Adenosyl cobinamide phosphate + ADP (R05221, EC 2.7.1.156). Catalysed by adenosylcobinamide kinase / adenosylcobinamide-phosphate guanylyltransferase: cobU (Cul210932_1618). Alternatively: Adenosyl cobinamide + GTP <=> Adenosyl cobinamide phosphate + GDP (R06558, EC 2.7.1.156). Catalysed by adenosylcobinamide kinase / adenosylcobinamide-phosphate guanylyltransferase: cobU.
* Alternative to steps 3-4: Adenosyl cobyrinate hexaamide <=> Adenosyl cobinamide phosphate. Adenosyl cobyrinate hexaamide + D-1-Aminopropan-2-ol O-phosphate + ATP <=> Adenosyl cobinamide phosphate + ADP + Orthophosphate (R06529, EC 6.3.1.10). Catalysed by adenosylcobinamide-phosphate synthase: cobD.
5) Adenosyl cobinamide phosphate <=> Adenosine-GDP-cobinamide. Adenosyl cobinamide phosphate + GTP <=> Adenosine-GDP-cobinamide + Diphosphate (R05222, EC 2.7.7.62). Catalysed by adenosylcobinamide kinase / adenosylcobinamide-phosphate guanylyltransferase: cobU.
6) New starting compound: Dimethylbenzimidazole <=> N1-(5-Phospho-alpha-D-ribosyl)-5,6-dimethylbenzimidazole. Nicotinate D-ribonucleotide + Dimethylbenzimidazole <=> Nicotinate + N1-(5-Phospho-alpha-D-ribosyl)-5,6-dimethylbenzimidazole + H+ (R04148, EC 2.4.2.21). Catalysed by nicotinate-nucleotide--dimethylbenzimidazole phosphoribosyltransferase: cobT (Cul210932_1619).
7) N1-(5-Phospho-alpha-D-ribosyl)-5,6-dimethylbenzimidazole <=> alpha-Ribazole. N1-(5-Phospho-alpha-D-ribosyl)-5,6-dimethylbenzimidazole + H2O <=> alpha-Ribazole + Orthophosphate (R04594, EC 3.1.3.73). Catalysed by ribonuclease H / adenosylcobalamin/alpha-ribazole phosphatase: Cul210932_1661.
8) Adenosine-GDP-cobinamide + alpha-Ribazole <=> Cobamide coenzyme. Cobamide coenzyme + GMP <=> Adenosine-GDP-cobinamide + alpha-Ribazole (R05223, EC 2.7.8.26). Catalysed by adenosylcobinamide-GDP ribazoletransferase: cobS (Cul210932_1620).

## Gluconeogenesis, oxaloacetate => fructose-6P (module M00003, complete in this genome)
1) Oxaloacetate <=> Phosphoenolpyruvate. GTP + Oxaloacetate <=> GDP + Phosphoenolpyruvate + CO2 (R00431, EC 4.1.1.32). Catalysed by phosphoenolpyruvate carboxykinase (GTP): pckG (Cul210932_2156). Alternatively: ITP + Oxaloacetate <=> IDP + Phosphoenolpyruvate + CO2 (R00726, EC 4.1.1.32). Catalysed by phosphoenolpyruvate carboxykinase (GTP): pckG.
2) Phosphoenolpyruvate <=> 2-Phospho-D-glycerate. Reaction R00658 (eno), as in step 9 of module M00001.
3) 2-Phospho-D-glycerate <=> 3-Phospho-D-glycerate. Reaction R01518 (gpmA), as in step 8 of module M00001.
4) 3-Phospho-D-glycerate <=> 3-Phospho-D-glyceroyl phosphate. Reaction R01512 (pgk), as in step 7 of module M00001.
5) 3-Phospho-D-glyceroyl phosphate <=> D-Glyceraldehyde 3-phosphate. Reaction R01061 (gap, gapA), as in step 6 of module M00001.
6) D-Glyceraldehyde 3-phosphate <=> Glycerone phosphate. Reaction R01015 (tpiA), as in step 5 of module M00001.
7) Glycerone phosphate + D-Glyceraldehyde 3-phosphate <=> D-Fructose 1,6-bisphosphate. Reaction R01068 (fbaA), as in step 4 of module M00001.
8) D-Fructose 1,6-bisphosphate <=> D-Fructose 6-phosphate. D-Fructose 1,6-bisphosphate + H2O <=> D-Fructose 6-phosphate + Orthophosphate (R00762, EC 3.1.3.11). Catalysed by fructose-1,6-bisphosphatase II: glpX (Cul210932_0823).

## C5 isoprenoid biosynthesis, non-mevalonate pathway (module M00096, complete in this genome)
1) D-Glyceraldehyde 3-phosphate + Pyruvate <=> 1-Deoxy-D-xylulose 5-phosphate. Pyruvate + D-Glyceraldehyde 3-phosphate <=> 1-Deoxy-D-xylulose 5-phosphate + CO2 (R05636, EC 2.2.1.7). Catalysed by 1-deoxy-D-xylulose-5-phosphate synthase: dxs (Cul210932_1375).
